Bacillus_subtilis_subsp._subtilis_str._168_SEED_model (yw595/SEED): Reactions with no subsystem (part 5 of 5)
Organism: Bacillus subtilis subsp. subtilis str. 168
881 reactions and 588 genes.

reaction | equation | compartment | EC | gene rule | PMID
rxn03446: O-Phospho-4-hydroxy-L-threonine phospho-lyase (adding water) | H2O + 4-(Phosphonooxy)-threonine => Phosphate + H+ + 4-Hydroxy-L-threonine | cytosol | 4.2.3.1 | peg.3231 | -
rxn05593: inositol transport in via proton symport | H+ [extracellular] + L-Inositol [extracellular] <=> H+ [cytosol] + L-Inositol [cytosol] | several | - | (peg.3976) or (peg.3986) or (peg.623) | -
rxn02275: 4-Guanidinobutanamide amidohydrolase | H2O + 4-Guanidinobutanamide => NH3 + 4-Guanidinobutanoate | cytosol | 3.5.1.4 | peg.1359 | -
rxn10147: Cob(1)alamin transport via ABC system | H2O [cytosol] + ATP [cytosol] + Cbl [extracellular] => ADP [cytosol] + Phosphate [cytosol] + H+ [cytosol] + Cbl [cytosol] | several | 3.6.3.33 | peg.3322 and peg.3323 and peg.3324 | -
rxn09687: deoxyinosine transport in via proton symport | H+ [extracellular] + Deoxyinosine [extracellular] <=> H+ [cytosol] + Deoxyinosine [cytosol] | several | - | (peg.3224 and peg.3907) or (peg.3907 and peg.3946) | -
rxn09657: Thiamine transport in via proton symport | H+ [extracellular] + Thiamin [extracellular] => H+ [cytosol] + Thiamin [cytosol] | several | - | peg.3654 | -
rxn01843: 2-phenylacetamide amidohydrolase | H2O + H+ + 2-Phenylacetamide <=> NH3 + PACT | cytosol | 3.5.1.4 | peg.1359 | -
rxn10113: cytochrome oxidase bo3 (ubiquinol-8: 2.5 protons) | 0.5 O2 [cytosol] + 2.5 H+ [cytosol] + Ubiquinol-8 [cytosol] => H2O [cytosol] + 2.5 H+ [extracellular] + Ubiquinone-8 [cytosol] | several | - | (peg.2848) or (peg.3074) or (peg.3878 and peg.3879 and peg.3880 and peg.3881) | -
rxn05663: L-tryptophan transport in via proton symport | L-Tryptophan [extracellular] + H+ [extracellular] <=> L-Tryptophan [cytosol] + H+ [cytosol] | several | 2.A.3.1.- | peg.1001 | -
rxn05180: Carnitine-ABC transport | H2O [cytosol] + ATP [cytosol] + Carnitine [extracellular] => ADP [cytosol] + Phosphate [cytosol] + H+ [cytosol] + Carnitine [cytosol] | several | - | peg.3386 and peg.3387 and peg.3388 and peg.3389 | -
rxn05535: Dipeptide transport via ABC system (gly-met) | H2O [cytosol] + ATP [cytosol] + Gly-Met [extracellular] => ADP [cytosol] + Phosphate [cytosol] + H+ [cytosol] + Gly-Met [cytosol] | several | 3.6.3.23, 3.A.1.5.- | (peg.1059) or (peg.1137 and peg.1138 and peg.1139 and peg.1141) or (peg.1144 and peg.1145 and peg.1146 and peg.1147 and peg.1148) or (peg.1295 and peg.1296 and peg.1297 and peg.1298) or (peg.1302) | -
rxn05295: mRNA synthesis | 0.7706 ATP + 0.9496 GTP + 0.5853 CTP + 0.6331 UTP <=> 2.9386 PPi + mRNA | cytosol | - | peg.107 and peg.108 and peg.143 and peg.1595 and peg.1605 and peg.1663 and peg.2249 and peg.2524 and peg.2752 and peg.4046 and peg.4047 and peg.4111 and peg.893 | -
rxn00295: UDP-N-acetyl-D-glucosamine 4-epimerase | UDP-N-acetylglucosamine <=> UDP-N-acetyl-D-galactosamine | cytosol | 5.1.3.7 | peg.3891 | -
rxn03249: (S)-Hydroxyhexanoyl-CoA:NAD+ oxidoreductase | NAD + (S)-Hydroxyhexanoyl-CoA <=> NADH + H+ + 3-Oxohexanoyl-CoA | cytosol | 1.1.1.35 | (peg.2420) or (peg.3289) | -
rxn05317: DADNt2 | H+ [extracellular] + Deoxyadenosine [extracellular] <=> H+ [cytosol] + Deoxyadenosine [cytosol] | several | - | (peg.3224 and peg.3907) or (peg.3907 and peg.3946) | -
rxn10287: anteisopentadecanoyl-UDP-glucosyltransferase (monoglucosyl) | UDP-glucose + 1,2-Dianteisopentadecanoyl-sn-glycerol <=> UDP + Monoglucosyl-1,2 dianteisopentadecanoylglycerol | cytosol | - | peg.2198 | -
rxn10278: anteisopentadecanoyl-UDP-glucosyltransferase (diglucosyl) | UDP-glucose + Monoglucosyl-1,2 dianteisopentadecanoylglycerol <=> UDP + Diglucosyl-1,2 dianteisopentadecanoylglycerol | cytosol | - | peg.2198 | -
rxn10296: anteisopentadecanoyl-lipoteichoic acid synthesis (n=24), linked, unsubstituted | 24 CDPglycerol + Diglucosyl-1,2 dianteisopentadecanoylglycerol <=> 24 CMP + Anteisopentadecanoyllipoteichoic acid (n=24), linked, unsubstituted | cytosol | 2.7.8.12 | peg.3579 | -
rxn10305: anteisopentadecanoyl-lipoteichoic acid synthesis (n=24), linked, glucose substituted | 24 UDP-glucose + Anteisopentadecanoyllipoteichoic acid (n=24), linked, unsubstituted <=> 24 UDP + Anteisopentadecanoyllipoteichoic acid (n=24), linked, glucose substituted | cytosol | 2.4.1.52 | peg.3580 | -
rxn10314: anteisopentadecanoyl-lipoteichoic acid synthesis (n=24), linked, N-acetylglucosamine substituted | 24 UDP-N-acetylglucosamine + Anteisopentadecanoyllipoteichoic acid (n=24), linked, unsubstituted <=> 24 UDP + Anteisopentadecanoyllipoteichoic acid (n=24), linked, N-acetyl-D-glucosamine | cytosol | 2.7.8.- | peg.3559 | -
rxn10323: anteisopentadecanoyl-lipoteichoic acid synthesis (n=24), unlinked, D-alanine substituted | 24 ATP + H+ + 24 D-Alanine + Anteisopentadecanoyllipoteichoic acid (n=24), linked, unsubstituted => 24 PPi + 24 AMP + Anteisopentadecanoyllipoteichoic acid (n=24), linked, D-alanine substituted | cytosol | - | peg.3858 | -
rxn05543: Dipeptide transport via ABC system (ala-his) | H2O [cytosol] + ATP [cytosol] + Ala-His [extracellular] => ADP [cytosol] + Phosphate [cytosol] + H+ [cytosol] + Ala-His [cytosol] | several | 3.6.3.23, 3.A.1.5.- | (peg.1059) or (peg.1137 and peg.1138 and peg.1139 and peg.1141) or (peg.1144 and peg.1145 and peg.1146 and peg.1147 and peg.1148) or (peg.1295 and peg.1296 and peg.1297 and peg.1298) or (peg.1302) | -
rxn05237: Cysteine uptake | H2O [cytosol] + ATP [cytosol] + L-Cysteine [extracellular] => ADP [cytosol] + Phosphate [cytosol] + H+ [cytosol] + L-Cysteine [cytosol] | several | 3.6.3.21 | peg.3955 | -
rxn10131: arginine/ornithine antiporter | L-Arginine [extracellular] + Ornithine [cytosol] <=> L-Arginine [cytosol] + Ornithine [extracellular] | several | - | peg.3340 | -
rxn00400: L-Arginine,NADPH:oxygen oxidoreductase (nitric-oxide-forming) | NADPH + O2 + L-Arginine => H2O + NADP + N-(omega)-Hydroxyarginine | cytosol | 1.14.13.39 | peg.763 | -
rxn10282: stearoyl-UDP-glucosyltransferase (monoglucosyl) | UDP-glucose + 1,2-Diacyl-sn-glycerol dioctadecanoyl <=> UDP + Monoglucosyl-1,2 distearoylglycerol | cytosol | - | peg.2198 | -
rxn10273: stearoyl-UDP-glucosyltransferase (diglucosyl) | UDP-glucose + Monoglucosyl-1,2 distearoylglycerol <=> UDP + Diglucosyl-1,2 distearoylglycerol | cytosol | - | peg.2198 | -
rxn10291: stearoyl-lipoteichoic acid synthesis (n=24), linked, unsubstituted | 24 CDPglycerol + Diglucosyl-1,2 distearoylglycerol <=> 24 CMP + Stearoyllipoteichoic acid (n=24), linked, unsubstituted | cytosol | 2.7.8.12 | peg.3579 | -
rxn10318: stearoyl-lipoteichoic acid synthesis (n=24), unlinked, D-alanine substituted | 24 ATP + 24 D-Alanine + Stearoyllipoteichoic acid (n=24), linked, unsubstituted => 24 PPi + 24 AMP + Stearoyllipoteichoic acid (n=24), linked, D-alanine substituted | cytosol | - | peg.3858 | -
rxn10300: stearoyl-lipoteichoic acid synthesis (n=24), linked, glucose substituted | 24 UDP-glucose + Stearoyllipoteichoic acid (n=24), linked, unsubstituted <=> 24 UDP + Stearoyllipoteichoic acid (n=24), linked, glucose substituted | cytosol | 2.4.1.52 | peg.3580 | -
rxn10309: stearoyl-lipoteichoic acid synthesis (n=24), linked, N-acetylglucosamine substituted | 24 UDP-N-acetylglucosamine + Stearoyllipoteichoic acid (n=24), linked, unsubstituted <=> 24 UDP + Stearoyllipoteichoic acid (n=24), linked, N-acetyl-D-glucosamine | cytosol | 2.7.8.- | peg.3559 | -
rxn03240: (S)-3-Hydroxyhexadecanoyl-CoA hydro-lyase | (S)-3-Hydroxyhexadecanoyl-CoA <=> H2O + (2E)-Hexadecenoyl-CoA | cytosol | 4.2.1.17 | (peg.1719) or (peg.2857) | -
rxn05732: acyl-CoA dehydrogenase (hexadecanoyl-CoA) | NADH + H+ + (2E)-Hexadecenoyl-CoA => NAD + Palmitoyl-CoA | cytosol | 1.3.99.3 | (peg.3287) or (peg.3724) or (peg.452) | -
rxn12849: Gly-Leu ABC transporters | H2O [cytosol] + ATP [cytosol] + Gly-Leu [extracellular] => ADP [cytosol] + Phosphate [cytosol] + Gly-Leu [cytosol] | several | 3.A.1.5.- | (peg.1059) or (peg.1137 and peg.1138 and peg.1139 and peg.1141) or (peg.1144 and peg.1145 and peg.1146 and peg.1147 and peg.1148) or (peg.1295 and peg.1296 and peg.1297 and peg.1298) or (peg.1302) | -
rxn04724: salicylate,NADH:oxygen oxidoreductase | NADH + O2 + 2 H+ + 3-Methylsalicylate => H2O + NAD + CO2 + 3-Methylcatechol | cytosol | 1.14.13.1 | peg.723 | -
rxn03869: Acylamide aminohydrolase | H2O + Benzamide => NH3 + Benzoate | cytosol | 3.5.1.4 | peg.1359 | -
rxn00872: Butanoyl-CoA:oxygen 2-oxidoreductase | FAD + Butyryl-CoA <=> Crotonyl-CoA + FADH2 | cytosol | 1.3.3.6 | peg.1830 | -
rxn10344: Lead (Pb+2) ABC transporter | H2O [cytosol] + ATP [cytosol] + Pb [cytosol] => ADP [cytosol] + Phosphate [cytosol] + H+ [cytosol] + Pb [extracellular] | several | - | (peg.1387) or (peg.3355) | -
rxn05318: ADNt2r | H+ [extracellular] + Adenosine [extracellular] <=> H+ [cytosol] + Adenosine [cytosol] | several | - | (peg.3224 and peg.3907) or (peg.3907 and peg.3946) | -
rxn10474: cobalt transport in/out via permease (no H+) | Co2+ [extracellular] => Co2+ [cytosol] | several | - | peg.2478 and peg.800 | -
rxn05303: ARGt2 | L-Arginine [extracellular] + H+ [extracellular] => L-Arginine [cytosol] + H+ [cytosol] | several | - | (peg.3782) or (peg.4039) | -
rxn05148: Heme-ABC transport | H2O [cytosol] + ATP [cytosol] + Heme [extracellular] => ADP [cytosol] + Phosphate [cytosol] + Heme [cytosol] + H+ [cytosol] | several | - | peg.1033 | -
rxn08707: Heme O synthase | H2O + Heme + Farnesyldiphosphate <=> PPi + hemeO | cytosol | 2.5.1.- | (peg.1209) or (peg.1490) | -
rxn02363: 3-Hydroxyphenylacetate,NADH:oxygen oxidoreductase (3-hydroxylating) | NADH + O2 + H+ + 3-Hydroxyphenylacetate => H2O + NAD + Homoprotocatechuate | cytosol | 1.14.13.3 | peg.1865 | -
rxn05551: ethanolamine transport in/out via proton symport | H+ [extracellular] + Aminoethanol [extracellular] => H+ [cytosol] + Aminoethanol [cytosol] | several | 2.A.3.5.- | peg.3950 | -
rxn05533: Dipeptide transport via ABC system (ala-asp) | H2O [cytosol] + ATP [cytosol] + ala-L-asp-L [extracellular] => ADP [cytosol] + Phosphate [cytosol] + H+ [cytosol] + ala-L-asp-L [cytosol] | several | 3.6.3.23, 3.A.1.5.- | (peg.1059) or (peg.1137 and peg.1138 and peg.1139 and peg.1141) or (peg.1144 and peg.1145 and peg.1146 and peg.1147 and peg.1148) or (peg.1295 and peg.1296 and peg.1297 and peg.1298) or (peg.1302) | -
rxn00231: Acetamide amidohydrolase | H2O + Acetamide => NH3 + Acetate | cytosol | 3.5.1.4 | peg.1359 | -
rxn05598: Lactose transport out via ABC system | H2O [cytosol] + ATP [cytosol] + LACT [extracellular] => ADP [cytosol] + Phosphate [cytosol] + H+ [cytosol] + LACT [cytosol] | several | 3.6.3.18 | peg.697 and peg.698 and peg.699 | -
rxn06493: dihydrolipoylprotein:NAD+ oxidoreductase | NAD + Dihydrolipolprotein <=> NADH + H+ + Lipoylprotein | cytosol | 1.8.1.4 | (peg.2459 and peg.2460 and peg.3285) or (peg.3285) | -
rxn05250: FACOAL160(ISO) | ATP + CoA + H+ + fa6 => PPi + AMP + fa6coa | cytosol | 6.2.1.3 | (peg.1027) or (peg.1036) or (peg.1720) or (peg.1829) or (peg.2859) or (peg.417) | -
rxn05526: chromate transport out via proton antiport | H+ [extracellular] + chromate [cytosol] <=> H+ [cytosol] + chromate [extracellular] | several | 2.A.51.-.- | peg.3619 and peg.3620 | -
rxn03167: 2-Amino-4-hydroxy-6-(erythro-1,2,3-trihydroxypropyl) | 3 H2O + 7,8-Dihydroneopterin 3'-triphosphate => 3 Phosphate + 3 H+ + Dihydroneopterin | cytosol | 3.1.3.1 | (peg.574) or (peg.941) | -
rxn10174: maltohexaose transport via ABC system | H2O [cytosol] + ATP [cytosol] + Maltohexaose [extracellular] => ADP [cytosol] + Phosphate [cytosol] + H+ [cytosol] + Maltohexaose [cytosol] | several | - | (peg.3420 and peg.3421 and peg.3422) or (peg.3465 and peg.3466 and peg.3467) | -
rxn05494: D-alanine transport in via proton symport | H+ [extracellular] + D-Alanine [extracellular] <=> H+ [cytosol] + D-Alanine [cytosol] | several | 2.A.3.1.- | (peg.2712) or (peg.562) | -
rxn10320: anteisoheptadecanoyl-lipoteichoic acid synthesis (n=24), unlinked, D-alanine substituted | 24 ATP + 24 D-Alanine + Anteisoheptadecanoyllipoteichoic acid (n=24), linked, unsubstituted => 24 PPi + 24 AMP + Anteisoheptadecanoyllipoteichoic acid (n=24), linked, D-alanine substituted | cytosol | - | peg.3858 | -
rxn00851: D-AlanineD-Alanine ligase (ADP-forming) | ATP + 2 D-Alanine => ADP + Phosphate + H+ + Ala-Ala | cytosol | 6.3.2.4 | peg.456 | -
rxn03164: UDP-N-acetylmuramoyl-L-alanyl-D-glutamyl-meso-2,6- | ATP + Ala-Ala + UDP-N-acetylmuramoyl-L-alanyl-D-gamma-glutamyl-meso-2-6-diaminopimelate => ADP + Phosphate + H+ + UDP-N-acetylmuramoyl-L-alanyl-D-glutamyl-6-carboxy-L-lysyl-D-alanyl- D-alanine | cytosol | 6.3.2.15 | peg.457 | -
rxn05170: Maltose-ABC transport | H2O [cytosol] + ATP [cytosol] + Maltose [extracellular] => ADP [cytosol] + Phosphate [cytosol] + H+ [cytosol] + Maltose [cytosol] | several | 3.6.3.18, 3.6.3.19, 3.A.1.1.- | (peg.3030 and peg.3031 and peg.3032) or (peg.3261) or (peg.3420 and peg.3421 and peg.3422) or (peg.3465 and peg.3466 and peg.3467) or (peg.3886) or (peg.697 and peg.698 and peg.699) | -
rxn12850: Gly-Phe ABC transporters | H2O [cytosol] + ATP [cytosol] + Gly-Phe [extracellular] => ADP [cytosol] + Phosphate [cytosol] + Gly-Phe [cytosol] | several | 3.A.1.5.- | (peg.1059) or (peg.1137 and peg.1138 and peg.1139 and peg.1141) or (peg.1144 and peg.1145 and peg.1146 and peg.1147 and peg.1148) or (peg.1295 and peg.1296 and peg.1297 and peg.1298) or (peg.1302) | -
rxn01093: ATP:2,3-dihydroxybenzoate adenylyltransferase | ATP + H+ + 2,3-Dihydroxybenzoate <=> PPi + (2,3-Dihydroxybenzoyl)adenylate | cytosol | 6.3.2.- | peg.3204 | -
rxn05177: Thiamin-ABC transport | H2O [cytosol] + ATP [cytosol] + Thiamin [extracellular] => ADP [cytosol] + Phosphate [cytosol] + H+ [cytosol] + Thiamin [cytosol] | several | 7.6.2.p | peg.1323 and peg.1324 and peg.1326 | -
rxn05159: Choline-ABC transport | H2O [cytosol] + ATP [cytosol] + Choline [extracellular] => ADP [cytosol] + Phosphate [cytosol] + H+ [cytosol] + Choline [cytosol] | several | - | (peg.3376 and peg.3377 and peg.3378 and peg.3379) or (peg.3386 and peg.3387 and peg.3388 and peg.3389) | -
rxn02911: (S)-3-Hydroxydodecanoyl-CoA hydro-lyase | (S)-3-Hydroxydodecanoyl-CoA <=> H2O + (2E)-Dodecenoyl-CoA | cytosol | 4.2.1.17 | (peg.1719) or (peg.2857) | -
rxn10013: acyl-CoA dehydrogenase (dodecanoyl-CoA) | NADH + H+ + (2E)-Dodecenoyl-CoA => NAD + Lauroyl-CoA | cytosol | 1.3.99.3 | (peg.3287) or (peg.3724) or (peg.452) | -
rxn05515: Cobalamin uptake in via ABC transport | H2O [cytosol] + ATP [cytosol] + Vitamin B12r [extracellular] => ADP [cytosol] + Phosphate [cytosol] + H+ [cytosol] + Vitamin B12r [cytosol] | several | 3.6.3.33 | peg.3322 and peg.3323 and peg.3324 | -
rxn03247: (S)-Hydroxyoctanoyl-CoA hydro-lyase | (S)-Hydroxyoctanoyl-CoA <=> H2O + (2E)-Octenoyl-CoA | cytosol | 4.2.1.17 | (peg.1719) or (peg.2857) | -
rxn10011: acyl-CoA dehydrogenase (octanoyl-CoA) | NADH + H+ + (2E)-Octenoyl-CoA => NAD + Octanoyl-CoA | cytosol | 1.3.99.3 | (peg.3287) or (peg.3724) or (peg.452) | -
rxn01360: (S)-Dihydroorotate:oxygen oxidoreductase | O2 + S-Dihydroorotate => H2O2 + Orotate | cytosol | 1.3.3.1 | peg.1555 and peg.1556 | -
rxn06777: (S)-3-Hydroxytetradecanoyl-CoA:NAD+ oxidoreductase | NAD + (S)-3-Hydroxytetradecanoyl-CoA <=> NADH + H+ + 3-Oxotetradecanoyl-CoA | cytosol | 1.1.1.35 | (peg.2420) or (peg.3289) | -
rxn05545: Dipeptide transport via ABC system (ala-thr) | H2O [cytosol] + ATP [cytosol] + ala-L-Thr-L [extracellular] => ADP [cytosol] + Phosphate [cytosol] + H+ [cytosol] + ala-L-Thr-L [cytosol] | several | 3.A.1.5.- | (peg.1059) or (peg.1137 and peg.1138 and peg.1139 and peg.1141) or (peg.1144 and peg.1145 and peg.1146 and peg.1147 and peg.1148) or (peg.1295 and peg.1296 and peg.1297 and peg.1298) or (peg.1302) | -
rxn05183: D-Methionine-ABC transport | H2O [cytosol] + ATP [cytosol] + D-Methionine [extracellular] => ADP [cytosol] + Phosphate [cytosol] + H+ [cytosol] + D-Methionine [cytosol] | several | 7.4.2.j | (peg.3045) or (peg.3278 and peg.3279 and peg.3280) or (peg.911) | -
rxn05538: Dipeptide transport via ABC system (gly-pro-L) | H2O [cytosol] + ATP [cytosol] + gly-pro-L [extracellular] => ADP [cytosol] + Phosphate [cytosol] + H+ [cytosol] + gly-pro-L [cytosol] | several | 3.A.1.5.- | (peg.1059) or (peg.1137 and peg.1138 and peg.1139 and peg.1141) or (peg.1144 and peg.1145 and peg.1146 and peg.1147 and peg.1148) or (peg.1295 and peg.1296 and peg.1297 and peg.1298) or (peg.1302) | -
rxn12638: aminopeptidase | H2O + gly-pro-L => Glycine + H+ + L-Proline | cytosol | - | (peg.138) or (peg.2450) or (peg.3211) or (peg.769) | -
rxn02400: Nicotinate D-ribonucleotide phosphohydrolase | H2O + Nicotinate ribonucleotide => Phosphate + H+ + Nicotinate D-ribonucleoside | cytosol | 3.1.3.5 | (peg.3243) or (peg.784) | -
rxn10284: anteisoheptadecanoyl-UDP-glucosyltransferase (monoglucosyl) | UDP-glucose + 1,2-Dianteisoheptadecanoyl-sn-glycerol <=> UDP + Monoglucosyl-1,2 dianteisoheptadecanoylglycerol | cytosol | - | peg.2198 | -
rxn10275: anteisoheptadecanoyl-UDP-glucosyltransferase (diglucosyl) | UDP-glucose + Monoglucosyl-1,2 dianteisoheptadecanoylglycerol <=> UDP + Diglucosyl-1,2 dianteisoheptadecanoylglycerol | cytosol | - | peg.2198 | -
rxn10293: anteisoheptadecanoyl-lipoteichoic acid synthesis (n=24), linked, unsubstituted | 24 CDPglycerol + Diglucosyl-1,2 dianteisoheptadecanoylglycerol <=> 24 CMP + Anteisoheptadecanoyllipoteichoic acid (n=24), linked, unsubstituted | cytosol | 2.7.8.12 | peg.3579 | -
rxn10302: anteisoheptadecanoyl-lipoteichoic acid synthesis (n=24), linked, glucose substituted | 24 UDP-glucose + Anteisoheptadecanoyllipoteichoic acid (n=24), linked, unsubstituted <=> 24 UDP + Anteisoheptadecanoyllipoteichoic acid (n=24), linked, glucose substituted | cytosol | 2.4.1.52 | peg.3580 | -
rxn10311: anteisoheptadecanoyl-lipoteichoic acid synthesis (n=24), linked, N-acetylglucosamine substituted | 24 UDP-N-acetylglucosamine + Anteisoheptadecanoyllipoteichoic acid (n=24), linked, unsubstituted <=> 24 UDP + Anteisoheptadecanoyllipoteichoic acid (n=24), linked, N-acetyl-D-glucosamine | cytosol | 2.7.8.- | peg.3559 | -
rxn10118: hydrogenase (ubiquinone-8: 2 protons) | 2 H+ [cytosol] + H2 [cytosol] + Ubiquinone-8 [cytosol] => 2 H+ [extracellular] + Ubiquinol-8 [cytosol] | several | 1.18.99.1 | (peg.3074) or (peg.3881) | -
rxn01670: Nicotinamide ribonucleotide phosphohydrolase | H2O + Nicotinamide ribonucleotide => Phosphate + H+ + N-Ribosylnicotinamide | cytosol | 3.1.3.5 | (peg.3243) or (peg.784) | -
rxn00001: Pyrophosphate phosphohydrolase | H2O + PPi => 2 Phosphate + 2 H+ | cytosol | 3.6.1.1 | peg.4061 | -
rxn05312: PIt6 | Phosphate [cytosol] + H+ [cytosol] => Phosphate [extracellular] + H+ [extracellular] | several | 2.A.20.-.- | peg.1286 | -
rxn05671: D-xylose transport in via proton symport | H+ [extracellular] + Xylose [extracellular] <=> H+ [cytosol] + Xylose [cytosol] | several | - | (peg.1761) or (peg.3402) | -
rxn05172: Taurine-ABC transport | H2O [cytosol] + ATP [cytosol] + Taurine [extracellular] => ADP [cytosol] + Phosphate [cytosol] + H+ [cytosol] + Taurine [cytosol] | several | 3.6.3.36, 3.A.1.17.- | peg.882 and peg.883 and peg.884 | -
rxn02898: O-Succinylbenzoyl-CoA 1,4-dihydroxy-2-naphthoate-lyase | Succinylbenzoyl-CoA => CoA + 1-4-Dihydroxy-2-naphthoate | cytosol | 4.1.3.36 | peg.3083 | -
rxn04748: salicylate,NADH:oxygen oxidoreductase | NADH + O2 + 2 H+ + m-Cresotic acid => H2O + NAD + CO2 + 4-Methylcatechol | cytosol | 1.14.13.1 | peg.723 | -
rxn05540: Dipeptide transport via ABC system (ala-gln) | H2O [cytosol] + ATP [cytosol] + Ala-Gln [extracellular] => ADP [cytosol] + Phosphate [cytosol] + H+ [cytosol] + Ala-Gln [cytosol] | several | 3.6.3.23, 3.A.1.5.- | (peg.1059) or (peg.1137 and peg.1138 and peg.1139 and peg.1141) or (peg.1144 and peg.1145 and peg.1146 and peg.1147 and peg.1148) or (peg.1295 and peg.1296 and peg.1297 and peg.1298) or (peg.1302) | -
rxn05571: D-gluconate transport via proton symport | H+ [extracellular] + GLCN [extracellular] <=> H+ [cytosol] + GLCN [cytosol] | several | - | (peg.1956) or (peg.4013) | -
rxn05645: riboflavin transport in/out via proton symport | H+ [extracellular] + Riboflavin [extracellular] <=> H+ [cytosol] + Riboflavin [cytosol] | several | - | peg.2309 | -
rxn05669: L-valine transport in via proton symport | H+ [extracellular] + L-Valine [extracellular] <=> H+ [cytosol] + L-Valine [cytosol] | several | - | (peg.2671 and peg.2672 and peg.2673) or (peg.2963) | -
rxn03839: AMID5 | H2O + Acrylamide => NH3 + Acrylate | cytosol | 3.5.1.4 | peg.1359 | -
rxn05205: Deoxycytidine ion-coupled transport | H+ [extracellular] + Deoxycytidine [extracellular] <=> H+ [cytosol] + Deoxycytidine [cytosol] | several | - | (peg.3224 and peg.3907) or (peg.3907 and peg.3946) | -
rxn00062: ATP phosphohydrolase (protein-secreting) | H2O + ATP => ADP + Phosphate + H+ | cytosol | 3.6.1.3 | none (spontaneous) | -
rxn01208: 2-Oxo-4-methyl-3-carboxypentanoate decarboxylation | H+ + 2-isopropyl-3-oxosuccinate => CO2 + 4MOP | cytosol | - | none (spontaneous) | -
rxn05319: H2Ot5 | H2O [cytosol] => H2O [extracellular] | several | - | none (spontaneous) | -
rxn05467: CO2 transport via diffusion | CO2 [extracellular] <=> CO2 [cytosol] | several | - | none (spontaneous) | -
rxn05468: O2 transport via diffusion | O2 [extracellular] <=> O2 [cytosol] | several | - | none (spontaneous) | -
rxn02374: L-glutamate 5-semialdehyde dehydratase (spontaneous) | L-Glutamate5-semialdehyde => H2O + H+ + 1-Pyrroline-5-carboxylate | cytosol | - | none (spontaneous) | -
rxn05116 | H+ + 2-Amino-3-oxo-4-phosphonooxybutyrate => CO2 + 3-Amino-2-oxopropyl phosphate | cytosol | - | none (spontaneous) | -
rxn03012 | L-2-Amino-6-oxopimelate => H2O + H+ + tetrahydrodipicolinate | cytosol | 3.5.99.- | none (spontaneous) | -
rxn05064: carbamate hydro-lyase | 2 H+ + Carbamate <=> CO2 + NH3 | cytosol | 4.2.1.104 | none (spontaneous) | -
rxn02666: L-2-amino-3-oxobutanoate decarboxylation (spontaneous) | H+ + L-2-Amino-acetoacetate => CO2 + Aminoacetone | cytosol | - | none (spontaneous) | -
rxn04457 | H+ + 5-Hydroxy-2-oxo-4-ureido-2,5-dihydro-1H-imidazole-5-carboxylate => CO2 + (R)-Allantoin | cytosol | - | none (spontaneous) | -
rxn04456 | H+ + 5-Hydroxy-2-oxo-4-ureido-2,5-dihydro-1H-imidazole-5-carboxylate => CO2 + Allantoin | cytosol | 4.1.1.- | none (spontaneous) | -
rxn01664: 2-Aminoadipate 6-semialdehyde | 2-Aminoadipate 6-semialdehyde => H2O + H+ + delta1-Piperideine-6-L-carboxylate | cytosol | 1.4.1.18 | none (spontaneous) | -
rxn02916: 6-Amino-2-oxohexanoate cyclation | 2-Oxo-6-aminocaproate => H2O + H+ + delta1-Piperideine-2-carboxylate | cytosol | - | none (spontaneous) | -
rxn05667: Urea transport via facilitate diffusion | Urea [extracellular] <=> Urea [cytosol] | several | - | none (spontaneous) | -
rxn10473: chlorideion transport out via diffusion | Cl- [extracellular] <=> Cl- [cytosol] | several | - | UNIVERSAL | -
rxn10571: magnesium transport via ABC system | H2O [cytosol] + ATP [cytosol] + Mg_Mg [extracellular] => ADP [cytosol] + Phosphate [cytosol] + H+ [cytosol] + Mg_Mg [cytosol] | several | 3.6.3.2, 7.2.2.m | UNIVERSAL | -
rxn05195: Fe3+-ABC transport | H2O [cytosol] + ATP [cytosol] + fe3 [extracellular] => ADP [cytosol] + Phosphate [cytosol] + H+ [cytosol] + fe3 [cytosol] | several | 3.6.3.30, 7.2.2.e | UNIVERSAL | -
rxn02939: 4-phospho-D-erythronate:NAD+ 2-oxidoreductase | NAD + 4-Phosphoerythronate <=> NADH + H+ + 2-Oxo-3-hydroxy-4-phosphobutanoate | cytosol | 1.1.1.290 | INITIALGAPFILLING | -
rxn02832: O-succinylbenzoate-CoA synthase | SHCHC => H2O + Succinylbenzoate | cytosol | 4.2.1.- | INITIALGAPFILLING | -
rxn02303: Coproporphyrinogen:oxygen oxidoreductase(decarboxylating) | O2 + 2 H+ + CoproporphyrinogenIII <=> 2 H2O + 2 CO2 + ProtoporphyrinogenIX | cytosol | 1.3.3.3 | GAPFILLING | -
rxn05039: pyrimidine phosphatase | H2O + 5-Amino-6--5-phosphoribitylaminouracil => Phosphate + H+ + 4--1-D-Ribitylamino-5-aminouracil | cytosol | 3.1.3.- | GAPFILLING | -
rxn05107: 5-(Methylthio)-2,3-dioxopentyl-phosphate phosphohydrolase | H2O + 2,3-diketo5-methylthio-1-phosphopentane <=> Phosphate + 2 H+ + 1,2-dihydroxy-3-keto-5-methylthiopentene | cytosol | 3.1.3.77 | GAPFILLING | -
rxn05700: Amygdalin transport in via proton symport | H+ [extracellular] + Amygdalin [extracellular] <=> H+ [cytosol] + Amygdalin [cytosol] | several | - | BIOLOGGAPFILLING | -
rxn12574: D-Arabinose transport via proton symport | H+ [extracellular] + D-Arabinose [extracellular] <=> H+ [cytosol] + D-Arabinose [cytosol] | several | - | BIOLOGGAPFILLING | -
rxn11399: L-Gulonolactone transport in via proton symport | H+ [extracellular] + L-Gulonolactone [extracellular] <=> H+ [cytosol] + L-Gulonolactone [cytosol] | several | - | BIOLOGGAPFILLING | -
rxn05603: D-malate transport in via proton symport | H+ [extracellular] + D-Malate [extracellular] <=> H+ [cytosol] + D-Malate [cytosol] | several | - | BIOLOGGAPFILLING | -
rxn05697: D-Psicose transport in via proton symport | H+ [extracellular] + D-Psicose [extracellular] <=> H+ [cytosol] + D-Psicose [cytosol] | several | - | BIOLOGGAPFILLING | -
rxn05531: Dextrin transport in via proton symport | H+ [extracellular] + Dextrin [extracellular] <=> H+ [cytosol] + Dextrin [cytosol] | several | - | BIOLOGGAPFILLING | -
rxn09989: Maltodextrin glucosidase (dextrin) | 5 H2O + Dextrin => 6 D-Glucose | cytosol | - | peg.285 | -
rxn12583: Galactitol transport via proton symport | H+ [extracellular] + Dulcose [extracellular] <=> H+ [cytosol] + Dulcose [cytosol] | several | - | BIOLOGGAPFILLING | -
rxn05699: Gentiobiose transport in via proton symport | H+ [extracellular] + Gentiobiose [extracellular] <=> H+ [cytosol] + Gentiobiose [cytosol] | several | - | BIOLOGGAPFILLING | -
rxn12623: L-Arabitol transport via proton symport | H+ [extracellular] + L-Lyxitol [extracellular] <=> H+ [cytosol] + L-Lyxitol [cytosol] | several | - | BIOLOGGAPFILLING | -
rxn05691: L-Fucose transport in via proton symport | H+ [extracellular] + L-Fucose [extracellular] <=> H+ [cytosol] + L-Fucose [cytosol] | several | - | BIOLOGGAPFILLING | -
rxn05646: L-rhamnose transport via proton symport | H+ [extracellular] + L-Rhamnose [extracellular] <=> H+ [cytosol] + L-Rhamnose [cytosol] | several | - | BIOLOGGAPFILLING | -
rxn12624: L-Sorbose transport via proton symport | H+ [extracellular] + L-Sorbose [extracellular] <=> H+ [cytosol] + L-Sorbose [cytosol] | several | - | BIOLOGGAPFILLING | -
rxn05487: N-acetylneuraminate proton symport | H+ [extracellular] + Neu5Ac [extracellular] <=> H+ [cytosol] + Neu5Ac [cytosol] | several | - | BIOLOGGAPFILLING | -
rxn05486: N-acetyl-D-mannosamine proton symport | H+ [extracellular] + N-Acetyl-D-mannosamine [extracellular] <=> H+ [cytosol] + N-Acetyl-D-mannosamine [cytosol] | several | - | BIOLOGGAPFILLING | -
rxn05629: Palatinose transport in via proton symport | H+ [extracellular] + Palatinose [extracellular] <=> H+ [cytosol] + Palatinose [cytosol] | several | - | BIOLOGGAPFILLING | -
rxn05634: propionate transport in/out via proton symport | H+ [extracellular] + Propionate [extracellular] <=> H+ [cytosol] + Propionate [cytosol] | several | 2.A.20.-.- | BIOLOGGAPFILLING | -
rxn11404: Methyl beta-D-galactoside transport in via proton symport | H+ [extracellular] + Methyl beta-D-galactoside [extracellular] <=> H+ [cytosol] + Methyl beta-D-galactoside [cytosol] | several | - | BIOLOGGAPFILLING | -
rxn12520: D-Allose transport via proton symport | H+ [extracellular] + D-Allose [extracellular] <=> H+ [cytosol] + D-Allose [cytosol] | several | - | BIOLOGGAPFILLING | -
rxn11397: N-Acetyl-D-Galactosamine transport in via proton symport | H+ [extracellular] + beta-Methylglucoside [extracellular] <=> H+ [cytosol] + beta-Methylglucoside [cytosol] | several | - | BIOLOGGAPFILLING | -
rxn11398: meso-Tartrate transport in via proton symport | 2 H+ [extracellular] + meso-Tartrate [extracellular] <=> 2 H+ [cytosol] + meso-Tartrate [cytosol] | several | - | BIOLOGGAPFILLING | -
rxn05672: D-glutamate transport in via proton symport | H+ [extracellular] + D-Glutamate [extracellular] <=> H+ [cytosol] + D-Glutamate [cytosol] | several | - | BIOLOGGAPFILLING | -
rxn05714: D-Mannosamine transport in via proton symport | H+ [extracellular] + D-Mannosamine [extracellular] <=> H+ [cytosol] + D-Mannosamine [cytosol] | several | - | BIOLOGGAPFILLING | -
rxn05694: L-Pyroglutamic Acid transport in via proton symport | H+ [extracellular] + 5-Oxoproline [extracellular] <=> H+ [cytosol] + 5-Oxoproline [cytosol] | several | - | BIOLOGGAPFILLING | -
rxn12533: Phenethylamine transport via proton antiport | H+ [cytosol] + Phenethylamine [extracellular] <=> H+ [extracellular] + Phenethylamine [cytosol] | several | - | BIOLOGGAPFILLING | -
rxn05727: 2-Deoxy-D-Glucose 6-Phosphate transport in via proton symport | H+ [extracellular] + 2-Deoxy-D-glucose 6-phosphate [extracellular] <=> H+ [cytosol] + 2-Deoxy-D-glucose 6-phosphate [cytosol] | several | - | BIOLOGGAPFILLING | -
rxn05482: 6-Phospho-D-gluconate transport in/out via proton symport | H+ [extracellular] + 6-Phospho-D-gluconate [extracellular] <=> H+ [cytosol] + 6-Phospho-D-gluconate [cytosol] | several | - | BIOLOGGAPFILLING | -
rxn11400: 2',3'-Cyclic AMP transport in via proton symport | H+ [extracellular] + 2',3'-Cyclic AMP [extracellular] <=> H+ [cytosol] + 2',3'-Cyclic AMP [cytosol] | several | - | BIOLOGGAPFILLING | -
rxn02521: 2',3'-Cyclic AMP 3'-nucleotidohydrolase | H2O + 2',3'-Cyclic AMP => 3'-AMP | cytosol | 3.1.4.16 | peg.784 | -
rxn05476: 3'-AMP transport in/out via proton symport | H+ [extracellular] + 3'-AMP [extracellular] <=> H+ [cytosol] + 3'-AMP [cytosol] | several | - | BIOLOGGAPFILLING | -
rxn05721: Adenosine- 2'-Monophosphate transport in via proton symport | H+ [extracellular] + AMP 2'-phosphate [extracellular] <=> H+ [cytosol] + AMP 2'-phosphate [cytosol] | several | - | BIOLOGGAPFILLING | -
rxn05497: AMP transport in/out via proton symport | AMP [extracellular] + H+ [extracellular] <=> AMP [cytosol] + H+ [cytosol] | several | - | BIOLOGGAPFILLING | -
rxn11401: 2',3'-Cyclic CMP transport in via proton symport | H+ [extracellular] + 2',3'-Cyclic CMP [extracellular] <=> H+ [cytosol] + 2',3'-Cyclic CMP [cytosol] | several | - | BIOLOGGAPFILLING | -
rxn05724: Cytidine- 2'- Monophosphate transport in via proton symport | H+ [extracellular] + 2'-Cytidylic acid [extracellular] <=> H+ [cytosol] + 2'-Cytidylic acid [cytosol] | several | - | BIOLOGGAPFILLING | -
rxn05477: 3'-CMP transport in via proton symport | H+ [extracellular] + 3'-CMP [extracellular] <=> H+ [cytosol] + 3'-CMP [cytosol] | several | - | BIOLOGGAPFILLING | -
rxn05525: CMP transport in/out via proton symport | CMP [extracellular] + H+ [extracellular] <=> CMP [cytosol] + H+ [cytosol] | several | - | BIOLOGGAPFILLING | -
rxn05474: D-Glycerate 2-phosphate transport in/out via proton symport | H+ [extracellular] + 2-Phospho-D-glycerate [extracellular] <=> H+ [cytosol] + 2-Phospho-D-glycerate [cytosol] | several | - | BIOLOGGAPFILLING | -
rxn05609: MAN1P transport in/out via proton symport | H+ [extracellular] + D-Mannose1-phosphate [extracellular] <=> H+ [cytosol] + D-Mannose1-phosphate [cytosol] | several | - | BIOLOGGAPFILLING | -
rxn05471: GMP transport via proton symport | H+ [extracellular] + GMP [extracellular] <=> H+ [cytosol] + GMP [cytosol] | several | - | BIOLOGGAPFILLING | -
rxn05639: D-O-Phosphoserine transport in/out via proton symport | H+ [extracellular] + D-O-Phosphoserine [extracellular] <=> H+ [cytosol] + D-O-Phosphoserine [cytosol] | several | - | BIOLOGGAPFILLING | -
rxn02046: D-O-Phosphoserine phosphohydrolase | H2O + D-O-Phosphoserine => Phosphate + H+ + D-Serine | cytosol | 3.1.3.3 | peg.474 | -
rxn05640: O-Phospho-L-serine transport in via proton symport | H+ [extracellular] + phosphoserine [extracellular] <=> H+ [cytosol] + phosphoserine [cytosol] | several | - | BIOLOGGAPFILLING | -
rxn00420: L-O-Phosphoserine phosphohydrolase | H2O + phosphoserine => Phosphate + L-Serine + H+ | cytosol | 3.1.3.3 | peg.474 | -
rxn11407: L-Threonine phosphate transport in via proton symport | H+ [extracellular] + L-Threonine phosphate [extracellular] <=> H+ [cytosol] + L-Threonine phosphate [cytosol] | several | - | BIOLOGGAPFILLING | -
rxn05716: O-Phosphoryl-Ethanolamine transport in via proton symport | H+ [extracellular] + Phosphoethanolamine [extracellular] <=> H+ [cytosol] + Phosphoethanolamine [cytosol] | several | - | BIOLOGGAPFILLING | -
rxn05473: 2-Phosphoglycolate transport in/out via proton symport | H+ [extracellular] + 2-Phosphoglycolate [extracellular] <=> H+ [cytosol] + 2-Phosphoglycolate [cytosol] | several | - | BIOLOGGAPFILLING | -
rxn05502: L-arginine phosphate transport in/out via proton symport | H+ [extracellular] + Phosphoarginine [extracellular] <=> H+ [cytosol] + Phosphoarginine [cytosol] | several | - | BIOLOGGAPFILLING | -
rxn05718: Phosphoryl Choline transport in via proton symport | H+ [extracellular] + Phosphocholine [extracellular] <=> H+ [cytosol] + Phosphocholine [cytosol] | several | - | BIOLOGGAPFILLING | -
rxn11268: phosphate ABC transporter permease protein | PPi [extracellular] + H+ [extracellular] <=> PPi [cytosol] + H+ [cytosol] | several | - | BIOLOGGAPFILLING | -
rxn05679: dTMP transport in/out via proton symport | H+ [extracellular] + dTMP [extracellular] <=> H+ [cytosol] + dTMP [cytosol] | several | - | BIOLOGGAPFILLING | -
rxn05661: TMP transport in/out via proton symport | H+ [extracellular] + Trimetaphosphate [extracellular] <=> H+ [cytosol] + Trimetaphosphate [cytosol] | several | - | BIOLOGGAPFILLING | -
rxn05717: Tripolyphosphate transport in via proton symport | H+ [extracellular] + Triphosphate [extracellular] <=> H+ [cytosol] + Triphosphate [cytosol] | several | - | BIOLOGGAPFILLING | -
rxn10052: adenylate kinase (Inorganic triphosphate) | AMP + H+ + Triphosphate <=> ADP + PPi | cytosol | 2.7.4.3 | peg.137 | -
rxn11402: 2',3'-Cyclic UMP transport in via proton symport | H+ [extracellular] + 2',3'-Cyclic UMP [extracellular] <=> H+ [cytosol] + 2',3'-Cyclic UMP [cytosol] | several | - | BIOLOGGAPFILLING | -
rxn11403: Uridine 2'-phosphate transport in via proton symport | H+ [extracellular] + Uridine 2'-phosphate [extracellular] <=> H+ [cytosol] + Uridine 2'-phosphate [cytosol] | several | - | BIOLOGGAPFILLING | -
rxn05480: 3'-UMP transport in via proton symport | H+ [extracellular] + 3'-UMP [extracellular] <=> H+ [cytosol] + 3'-UMP [cytosol] | several | - | BIOLOGGAPFILLING | -
rxn12610: Glycerol 2-phosphate transport via proton symport | H+ [extracellular] + Glycerol 2-phosphate [extracellular] <=> H+ [cytosol] + Glycerol 2-phosphate [cytosol] | several | - | BIOLOGGAPFILLING | -
rxn12534: L-Djenkolic acid transport via proton symport | H+ [extracellular] + Djenkolate [extracellular] <=> H+ [cytosol] + Djenkolate [cytosol] | several | - | BIOLOGGAPFILLING | -
rxn05315: ZN2t4 | Zn2+ [cytosol] + H+ [extracellular] + K+ [extracellular] <=> Zn2+ [extracellular] + H+ [cytosol] + K+ [cytosol] | several | - | peg.2667 | -
rxn05150: Zinc-ABC transport | H2O [cytosol] + ATP [cytosol] + Zn2+ [extracellular] => ADP [cytosol] + Phosphate [cytosol] + Zn2+ [cytosol] + H+ [cytosol] | several | 3.A.1.15.-, 7.2.2.s | peg.286 and peg.287 and peg.288 | -
rxn05644: D-ribose transport out via ABC system | H2O [cytosol] + ATP [cytosol] + D-Ribose [cytosol] => ADP [cytosol] + Phosphate [cytosol] + H+ [cytosol] + D-Ribose [extracellular] | several | 3.A.1.2.- | peg.3600 and peg.3601 and peg.3602 and peg.3603 | -
rxn05160: D-Ribose ABC transport | H2O [cytosol] + ATP [cytosol] + D-Ribose [extracellular] => ADP [cytosol] + Phosphate [cytosol] + H+ [cytosol] + D-Ribose [cytosol] | several | 3.6.3.17 | peg.3600 and peg.3601 and peg.3602 and peg.3603 | -
rxn10481: Copper transport via ABC system | H2O [cytosol] + ATP [cytosol] + Cu2+ [extracellular] => ADP [cytosol] + Phosphate [cytosol] + Cu2+ [cytosol] + H+ [cytosol] | several | - | (peg.1387) or (peg.3355 and peg.3356) | -
rxn05528: Copper export via ATPase | H2O [cytosol] + ATP [cytosol] + Cu2+ [cytosol] => ADP [cytosol] + Phosphate [cytosol] + Cu2+ [extracellular] + H+ [cytosol] | several | 3.6.3.-, 3.6.3.4, 3.A.3.-.- | (peg.1387) or (peg.3355 and peg.3356) | -